Inositol phosphate metabolism in Haemophilus influenzae F3031
Subsystem of AGORA2 Haemophilus influenzae F3031, a genome-scale metabolic model of Haemophilus influenzae F3031, version 2.01. It holds 3 reactions and 1 gene.
Reactions are grouped by the subsystem they have in other AGORA2 strains.

1. Myo-Inositol 1-Phosphatase, EC 3.1.3.25
   H2O + 1D-myo-inositol 1-phosphate(2-) => myo-inositol + phosphate  (cytoplasm)
   Genes: HIBPF_RS06520

2. Myo-Inositol 3-Phosphatase, EC 3.1.3.25
   H2O + 1D-myo-inositol 3-phosphate(2-) => myo-inositol + phosphate  (cytoplasm)
   Genes: HIBPF_RS06520

3. Myo-Inositol 4-Phosphatase, EC 3.1.3.25
   H2O + 1D-myo-inositol 4-phosphate(2-) => myo-inositol + phosphate  (cytoplasm)
   Genes: HIBPF_RS06520